De Novo Triacylglycerol Biosynthesis TG(21:0/i-21:0/i-14:0) (SMP0035943, PW036845)

Organism: Homo sapiens
Category: Metabolic

Summary:
A triglyceride (TG, triacylglycerol, TAG, or triacylglyceride) is an ester derived from glycerol and three fatty acids. Triglycerides are the main constituents of body fat in humans and other animals, as well as vegetable fat. They are also present in the blood to enable the bidirectional transference of adipose fat and blood glucose from the liver, and are a major component of human skin oils. (Wikipedia) De novo biosynthesis of triglycerides is also known as the phosphatidic acid pathway, and it is mainly associated with the liver and adipose tissue. All membrane-localized enzymes are coloured dark green in the image. First, dihydroxyacetone phosphate (or glycerone phosphate) from glycolysis is used by the cytosolic enzyme glycerol-3-phosphate dehydrogenase [NAD(+)] to synthesize sn-glycerol 3-phosphate. Second, the mitochondrial outer membrane enzyme glycerol-3-phosphate acyltransferase esterifies an acyl-group to the sn-1 position of sn-glycerol 3-phosphate to form 1-acyl-sn-glycerol 3-phosphate (lysophosphatidic acid or LPA). The next three steps are localized to the endoplasmic reticulum membrane. The enzyme 1-acyl-sn-glycerol-3-phosphate acyltransferase converts LPA into phosphatidic acid (1,2-diacyl-sn-glycerol 3-phosphate) by esterifying an acyl-group to the sn-2 position of the glycerol backbone. Next, magnesium-dependent phosphatidate phosphatase catalyzes the conversion of phosphatidic acid into diacylglycerol. Last, the enzyme diacylglycerol O-acyltransferase synthesizes triacylglycerol from diacylglycerol and a fatty acyl-CoA.

Proteins:
Glycerol-3-phosphate acyltransferase 1, mitochondrial (GPAM, Q9HCL2); Glycerol-3-phosphate dehydrogenase [NAD(+)], cytoplasmic (GPD1, P21695); 1-acyl-sn-glycerol-3-phosphate acyltransferase alpha (AGPAT1, Q99943); Diacylglycerol O-acyltransferase 1 (DGAT1, O75907); Phosphatidate phosphatase LPIN1 (LPIN1, Q14693)

Metabolites:
Coenzyme A; DG(21:0/i-21:0/0:0); Dihydroxyacetone phosphate; Glycerol 3-phosphate; Heneicosanoyl-CoA; Hydrogen Ion; Isoheneicosanoyl-CoA; Isotetradecanoyl-CoA; LPA(21:0/0:0); NAD; NADH; PA(21:0/i-21:0); Phosphate; TG(21:0/i-21:0/i-14:0); Water

Reactions and transport:
1. NADH + Dihydroxyacetone phosphate + Hydrogen Ion => NAD + Glycerol 3-phosphate; catalysed by Glycerol-3-phosphate dehydrogenase [NAD(+)], cytoplasmic (GPD1)
2. Heneicosanoyl-CoA + Glycerol 3-phosphate => Coenzyme A + LPA(21:0/0:0); catalysed by Glycerol-3-phosphate acyltransferase 1, mitochondrial (GPAM)
3. Isoheneicosanoyl-CoA + LPA(21:0/0:0) => Coenzyme A + PA(21:0/i-21:0); catalysed by 1-acyl-sn-glycerol-3-phosphate acyltransferase alpha (AGPAT1)
4. PA(21:0/i-21:0) + Water => DG(21:0/i-21:0/0:0) + Phosphate; catalysed by Phosphatidate phosphatase LPIN1 (LPIN1)
5. DG(21:0/i-21:0/0:0) + Isotetradecanoyl-CoA => Coenzyme A + TG(21:0/i-21:0/i-14:0); catalysed by Diacylglycerol O-acyltransferase 1 (DGAT1)

Linked pathways:
Glycolysis via Dihydroxyacetone phosphate

References:
PMID 18238778, PMID 21873652, PMID 16214399, PMID 8944226, PMID 24549054, PMID 7772607, PMID 14702039, PMID 17974005